Methane metabolism - Eubacterium siraeum 70/3
KEGG pathway esu00680
Organism: Eubacterium siraeum 70/3 (Prokaryotes > Bacteria > Clostridia > unclassified Oscillospiraceae)
The steps and any description are KEGG's general ones. This genome's genes are matched to them by orthology.
Class: Metabolism > Energy metabolism

[Serine biosynthesis, glycerate-3P => serine (module M00020, partly present)]
Step 1: 3-Phospho-D-glycerate => 3-Phosphonooxypyruvate. 3-Phospho-D-glycerate + NAD+ <=> 3-Phosphonooxypyruvate + NADH + H+ (R01513, EC 1.1.1.95). Catalysed by D-3-phosphoglycerate dehydrogenase / 2-oxoglutarate reductase: EUS_20550.
Step 2: 3-Phosphonooxypyruvate => O-Phospho-L-serine. O-Phospho-L-serine + 2-Oxoglutarate <=> 3-Phosphonooxypyruvate + L-Glutamate (R04173, EC 2.6.1.52). Catalysed by phosphoserine aminotransferase: EUS_20560.
Step 3: O-Phospho-L-serine => L-Serine. Reaction R00582. No gene is listed for this step.

[Formaldehyde assimilation, ribulose monophosphate pathway (module M00345, partly present)]
Step 1: D-Ribulose 5-phosphate + Formaldehyde => D-arabino-Hex-3-ulose 6-phosphate. Reaction R05338. No gene is listed for this step.
Step 2: D-arabino-Hex-3-ulose 6-phosphate => D-Fructose 6-phosphate. Reaction R05339. No gene is listed for this step.
Step 3: D-Fructose 6-phosphate => D-Fructose 1,6-bisphosphate. ATP + D-Fructose 6-phosphate <=> ADP + D-Fructose 1,6-bisphosphate (R00756, EC 2.7.1.11). Catalysed by 6-phosphofructokinase 1: EUS_19180; ATP-dependent phosphofructokinase / diphosphate-dependent phosphofructokinase: EUS_13930, EUS_26270.
Step 4: D-Fructose 1,6-bisphosphate <=> D-Glyceraldehyde 3-phosphate. D-Fructose 1,6-bisphosphate <=> Glycerone phosphate + D-Glyceraldehyde 3-phosphate (R01068, EC 4.1.2.13). Catalysed by fructose-bisphosphate aldolase, class II: EUS_11820.

[Further reactions]
- Acetate <=> Acetyl phosphate. ATP + Acetate <=> ADP + Acetyl phosphate (R00315, EC 2.7.2.1). Catalysed by acetate kinase: EUS_23320.
- Acetate <=> Acetyl-CoA. ATP + Acetate + CoA <=> AMP + Diphosphate + Acetyl-CoA (R00235, EC 6.2.1.1). Catalysed by acetyl-CoA synthetase: EUS_16190.
- CO2 <=> CO. CO + H2O + 2 Oxidized ferredoxin <=> CO2 + 2 Reduced ferredoxin + 2 H+ (R07157, EC 1.2.7.4). Catalysed by anaerobic carbon-monoxide dehydrogenase iron sulfur subunit: EUS_23830.
- 2-Phospho-D-glycerate <=> 3-Phospho-D-glycerate (R01518, EC 5.4.2.12). Catalysed by 2,3-bisphosphoglycerate-independent phosphoglycerate mutase: EUS_22220; 2,3-bisphosphoglycerate-independent phosphoglycerate mutase: EUS_07740.
